# Metabolic pathways - Klebsiella pneumoniae subsp. pneumoniae HS11286 (part 4 of 11)
KEGG pathway kpm01100
Organism: Klebsiella pneumoniae subsp. pneumoniae HS11286 (Prokaryotes > Bacteria > Enterobacteria > Klebsiella)
Genes are placed on KEGG's reference pathway by orthology. The organism may not use every step.

[PreQ1 biosynthesis, GTP => 7-Aminomethyl-7-deazaguanine (module M00988, complete in this genome)]
5. 7,8-Dihydroneopterin 3'-triphosphate <=> 6-Carboxy-5,6,7,8-tetrahydropterin. 7,8-Dihydroneopterin 3'-triphosphate + H2O <=> 6-Carboxy-5,6,7,8-tetrahydropterin + Acetaldehyde + Triphosphate (R09959, EC 4.1.2.50). Catalysed by 6-pyruvoyltetrahydropterin/6-carboxytetrahydropterin synthase: KPHS_41960.
6. 6-Carboxy-5,6,7,8-tetrahydropterin <=> 7-Carboxy-7-carbaguanine. 6-Carboxy-5,6,7,8-tetrahydropterin <=> 7-Carboxy-7-carbaguanine + Ammonia (R10002, EC 4.3.99.3). Catalysed by 7-carboxy-7-deazaguanine synthase: KPHS_41970.
7. 7-Carboxy-7-carbaguanine <=> 7-Cyano-7-carbaguanine. 2 ATP + Ammonia + 7-Carboxy-7-carbaguanine <=> 2 AMP + 2 Diphosphate + 7-Cyano-7-carbaguanine (R09978, EC 6.3.4.20). Catalysed by 7-cyano-7-deazaguanine synthase: KPHS_11480.
8. 7-Cyano-7-carbaguanine <=> 7-Aminomethyl-7-carbaguanine. 7-Aminomethyl-7-carbaguanine + 2 NADP+ <=> 7-Cyano-7-carbaguanine + 2 NADPH + 2 H+ (R07605, EC 1.7.1.13). Catalysed by 7-cyano-7-deazaguanine reductase: KPHS_42140.

[Shikimate pathway, phosphoenolpyruvate + erythrose-4P => chorismate (module M00022, complete in this genome)]
1. Phosphoenolpyruvate + D-Erythrose 4-phosphate <=> 2-Dehydro-3-deoxy-D-arabino-heptonate 7-phosphate. Phosphoenolpyruvate + D-Erythrose 4-phosphate + H2O <=> 2-Dehydro-3-deoxy-D-arabino-heptonate 7-phosphate + Orthophosphate (R01826, EC 2.5.1.54). Catalysed by 3-deoxy-7-phosphoheptulonate synthase: KPHS_15900, KPHS_31550, KPHS_39930.
2. 2-Dehydro-3-deoxy-D-arabino-heptonate 7-phosphate <=> 3-Dehydroquinate. 2-Dehydro-3-deoxy-D-arabino-heptonate 7-phosphate <=> 3-Dehydroquinate + Orthophosphate (R03083, EC 4.2.3.4). Catalysed by 3-dehydroquinate synthase: KPHS_49120.
3. 3-Dehydroquinate <=> 3-Dehydroshikimate. 3-Dehydroquinate <=> 3-Dehydroshikimate + H2O (R03084, EC 4.2.1.10). Catalysed by 3-dehydroquinate dehydratase I: KPHS_07880; 3-dehydroquinate dehydratase II: KPHS_47950.
4. 3-Dehydroshikimate <=> Shikimate. Shikimate + NADP+ <=> 3-Dehydroshikimate + NADPH + H+ (R02413, EC 1.1.1.25). Catalysed by shikimate dehydrogenase: KPHS_02350, KPHS_48310.
5. Shikimate <=> Shikimate 3-phosphate. ATP + Shikimate <=> ADP + Shikimate 3-phosphate (R02412, EC 2.7.1.71). Catalysed by shikimate kinase: KPHS_10700, KPHS_49130.
6. Shikimate 3-phosphate <=> 5-O-(1-Carboxyvinyl)-3-phosphoshikimate. Phosphoenolpyruvate + Shikimate 3-phosphate <=> Orthophosphate + 5-O-(1-Carboxyvinyl)-3-phosphoshikimate (R03460, EC 2.5.1.19). Catalysed by 3-phosphoshikimate 1-carboxyvinyltransferase: KPHS_18160.
7. 5-O-(1-Carboxyvinyl)-3-phosphoshikimate <=> Chorismate. 5-O-(1-Carboxyvinyl)-3-phosphoshikimate <=> Chorismate + Orthophosphate (R01714, EC 4.2.3.5). Catalysed by chorismate synthase: KPHS_37880.

[NAD biosynthesis, aspartate => quinolinate => NAD (module M00115, complete in this genome)]
1. L-Aspartate <=> Iminoaspartate. L-Aspartate + Oxygen <=> Iminoaspartate + Hydrogen peroxide (R00481, EC 1.4.3.16). Catalysed by L-aspartate oxidase: KPHS_39710. Alternatively: L-Aspartate + NAD+ <=> Iminoaspartate + NADH + H+ (R07410, EC 1.4.1.21). Catalysed by aspartate dehydrogenase: KPHS_44280. Alternatively: L-Aspartate + NADP+ <=> Iminoaspartate + NADPH + H+ (R07407, EC 1.4.1.21). Catalysed by aspartate dehydrogenase: KPHS_44280.
2. Iminoaspartate <=> Quinolinate. Quinolinate + 2 H2O + Orthophosphate <=> Iminoaspartate + Glycerone phosphate (R04292, EC 2.5.1.72). Catalysed by quinolinate synthase: KPHS_15860.
3. Quinolinate <=> Nicotinate D-ribonucleotide. Nicotinate D-ribonucleotide + Diphosphate + CO2 <=> Quinolinate + 5-Phospho-alpha-D-ribose 1-diphosphate (R03348, EC 2.4.2.19). Catalysed by nicotinate-nucleotide pyrophosphorylase (carboxylating): KPHS_08300.
4. Nicotinate D-ribonucleotide <=> Deamino-NAD+. ATP + Nicotinate D-ribonucleotide <=> Diphosphate + Deamino-NAD+ (R03005, EC 2.7.7.1, 2.7.7.18). Catalysed by nicotinate-nucleotide adenylyltransferase: KPHS_15100; HTH-type transcriptional regulator, transcriptional repressor of NAD biosynthesis genes: KPHS_06980.
5. Deamino-NAD+ <=> NAD+. ATP + Deamino-NAD+ + Ammonia <=> AMP + Diphosphate + NAD+ (R00189, EC 6.3.1.5). Catalysed by NAD+ synthase: KPHS_21260.

[Pyridoxal phosphate biosynthesis, erythrose-4P => pyridoxal-P (module M00124, complete in this genome)]
1. D-Erythrose 4-phosphate <=> 4-Phospho-D-erythronate. D-Erythrose 4-phosphate + NAD+ + H2O <=> 4-Phospho-D-erythronate + NADH + H+ (R01825, EC 1.2.1.72). Catalysed by D-erythrose 4-phosphate dehydrogenase: KPHS_44220.
2. 4-Phospho-D-erythronate <=> 2-Oxo-3-hydroxy-4-phosphobutanoate. 4-Phospho-D-erythronate + NAD+ <=> 2-Oxo-3-hydroxy-4-phosphobutanoate + NADH + H+ (R04210, EC 1.1.1.290). Catalysed by erythronate-4-phosphate dehydrogenase: KPHS_37790.
3. 2-Oxo-3-hydroxy-4-phosphobutanoate <=> O-Phospho-4-hydroxy-L-threonine. O-Phospho-4-hydroxy-L-threonine + 2-Oxoglutarate <=> 2-Oxo-3-hydroxy-4-phosphobutanoate + L-Glutamate (R05085, EC 2.6.1.52). Catalysed by phosphoserine aminotransferase: KPHS_18150.
4. O-Phospho-4-hydroxy-L-threonine <=> 2-Amino-3-oxo-4-phosphonooxybutyrate. O-Phospho-4-hydroxy-L-threonine + NAD+ <=> 2-Amino-3-oxo-4-phosphonooxybutyrate + NADH + H+ (R05681, EC 1.1.1.262). Catalysed by 4-hydroxythreonine-4-phosphate dehydrogenase: KPHS_07610.
5. 2-Amino-3-oxo-4-phosphonooxybutyrate <=> 3-Amino-2-oxopropyl phosphate. 2-Amino-3-oxo-4-phosphonooxybutyrate <=> 3-Amino-2-oxopropyl phosphate + CO2 (R07406, EC 1.1.1.262). Catalysed by 4-hydroxythreonine-4-phosphate dehydrogenase: KPHS_07610.
6. 3-Amino-2-oxopropyl phosphate <=> Pyridoxine phosphate. 3-Amino-2-oxopropyl phosphate + 1-Deoxy-D-xylulose 5-phosphate <=> Pyridoxine phosphate + Orthophosphate + 2 H2O (R05838, EC 2.6.99.2). Catalysed by pyridoxine 5-phosphate synthase: KPHS_39600.
7. Pyridoxine phosphate <=> Pyridoxal phosphate. Pyridoxine phosphate + Oxygen <=> Hydrogen peroxide + Pyridoxal phosphate (R00278, EC 1.4.3.5). Catalysed by pyridoxamine 5'-phosphate oxidase: KPHS_29550.

[Trans-cinnamate degradation, trans-cinnamate => acetyl-CoA (module M00545, complete in this genome)]
1. trans-Cinnamate <=> cis-3-(3-Carboxyethenyl)-3,5-cyclohexadiene-1,2-diol. trans-Cinnamate + Oxygen + NADH + H+ <=> cis-3-(3-Carboxyethenyl)-3,5-cyclohexadiene-1,2-diol + NAD+ (R06783, EC 1.14.12.19). Catalysed by 3-phenylpropionate/trans-cinnamate dioxygenase ferredoxin reductase component: KPHS_44330.
2. cis-3-(3-Carboxyethenyl)-3,5-cyclohexadiene-1,2-diol <=> trans-2,3-Dihydroxycinnamate. Reaction R06785. No gene is listed for this step.
3. From the substrate of step 1: trans-Cinnamate <=> trans-3-Hydroxycinnamate. Reaction R06781. No gene is listed for this step.
4. trans-3-Hydroxycinnamate <=> trans-2,3-Dihydroxycinnamate. trans-3-Hydroxycinnamate + Oxygen + NADH + H+ <=> trans-2,3-Dihydroxycinnamate + H2O + NAD+ (R06787, EC 1.14.13.127). Catalysed by 3-(3-hydroxy-phenyl)propionate hydroxylase: KPHS_31050.
5. trans-2,3-Dihydroxycinnamate <=> 2-Hydroxy-6-ketononatrienedioate. trans-2,3-Dihydroxycinnamate + Oxygen <=> 2-Hydroxy-6-ketononatrienedioate (R06788, EC 1.13.11.16). Catalysed by 2,3-dihydroxyphenylpropionate 1,2-dioxygenase: KPHS_31030, KPHS_31040.
6. 2-Hydroxy-6-ketononatrienedioate <=> 2-Hydroxy-2,4-pentadienoate. 2-Hydroxy-6-ketononatrienedioate + H2O <=> 2-Hydroxy-2,4-pentadienoate + Fumarate (R06789, EC 3.7.1.14). Catalysed by 2-hydroxy-6-oxonona-2,4-dienedioate hydrolase: KPHS_31020.
7. 2-Hydroxy-2,4-pentadienoate <=> 4-Hydroxy-2-oxopentanoate. 2-Hydroxy-2,4-pentadienoate + H2O <=> 4-Hydroxy-2-oxopentanoate (R02601, EC 4.2.1.80). Catalysed by 2-keto-4-pentenoate hydratase: KPHS_31010.
8. 4-Hydroxy-2-oxopentanoate <=> Acetaldehyde. Acetaldehyde + Pyruvate <=> 4-Hydroxy-2-oxopentanoate (R00750, EC 4.1.3.39). Catalysed by 4-hydroxy 2-oxovalerate aldolase: KPHS_30990.
9. Acetaldehyde <=> Acetyl-CoA. Acetaldehyde + CoA + NAD+ <=> Acetyl-CoA + NADH + H+ (R00228, EC 1.2.1.10). Catalysed by aldehyde dehydrogenase: KPHS_38590; acetaldehyde dehydrogenase / alcohol dehydrogenase: KPHS_31950; acetaldehyde dehydrogenase: KPHS_31000.

[Lysine degradation, bacteria, L-lysine => succinate (module M00956, complete in this genome)]
1. L-Lysine <=> Cadaverine. L-Lysine <=> Cadaverine + CO2 (R00462, EC 4.1.1.18). Catalysed by lysine decarboxylase: KPHS_09330, KPHS_13090.
2. Cadaverine <=> 5-Aminopentanal. Cadaverine + 2-Oxoglutarate <=> 5-Aminopentanal + L-Glutamate (R12214, EC 2.6.1.82). Catalysed by putrescine aminotransferase: KPHS_46340.
3. 5-Aminopentanal <=> 5-Aminopentanoate. 5-Aminopentanal + NAD+ + H2O <=> 5-Aminopentanoate + NADH + H+ (R12215, EC 1.2.1.19). Catalysed by aminobutyraldehyde dehydrogenase: KPHS_28990.
4. 5-Aminopentanoate <=> 5-Oxopentanoate. 5-Aminopentanoate + 2-Oxoglutarate <=> 5-Oxopentanoate + L-Glutamate (R02274, EC 2.6.1.48). Catalysed by 4-aminobutyrate aminotransferase / (S)-3-amino-2-methylpropionate transaminase / 5-aminovalerate transaminase: KPHS_09810.
5. 5-Oxopentanoate <=> Glutarate. 5-Oxopentanoate + NAD+ + H2O <=> Glutarate + NADH + H+ (R02401, EC 1.2.1.20). Catalysed by succinate-semialdehyde dehydrogenase / glutarate-semialdehyde dehydrogenase: KPHS_06180, KPHS_09820, KPHS_18850.
6. Glutarate + 2-Oxoglutarate <=> (S)-2-Hydroxyglutarate + Succinate. Glutarate + 2-Oxoglutarate + Oxygen <=> (S)-2-Hydroxyglutarate + Succinate + CO2 (R12216, EC 1.14.11.64). Catalysed by glutarate dioxygenase: KPHS_09840.
7. (S)-2-Hydroxyglutarate <=> 2-Oxoglutarate. (S)-2-Hydroxyglutarate + Quinone <=> 2-Oxoglutarate + Hydroquinone (R12217, EC 1.1.5.13). Catalysed by (S)-2-hydroxyglutarate dehydrogenase: KPHS_09830.

[UDP-MurNAc biosynthesis, Fru-6P => UDP-MurNAc (module M00995, complete in this genome)]
1. D-Fructose 6-phosphate <=> D-Glucosamine 6-phosphate. L-Glutamine + D-Fructose 6-phosphate <=> L-Glutamate + D-Glucosamine 6-phosphate (R00768, EC 2.6.1.16). Catalysed by glutamine---fructose-6-phosphate transaminase (isomerizing): KPHS_53010.
2. D-Glucosamine 6-phosphate <=> alpha-D-Glucosamine 1-phosphate. alpha-D-Glucosamine 1-phosphate <=> D-Glucosamine 6-phosphate (R02060, EC 5.4.2.10). Catalysed by phosphoglucosamine mutase: KPHS_47250.
3. alpha-D-Glucosamine 1-phosphate <=> N-Acetyl-alpha-D-glucosamine 1-phosphate. Acetyl-CoA + alpha-D-Glucosamine 1-phosphate <=> CoA + N-Acetyl-alpha-D-glucosamine 1-phosphate (R05332, EC 2.3.1.157). Catalysed by bifunctional UDP-N-acetylglucosamine pyrophosphorylase / glucosamine-1-phosphate N-acetyltransferase: KPHS_53020.
4. N-Acetyl-alpha-D-glucosamine 1-phosphate <=> UDP-N-acetyl-alpha-D-glucosamine. UTP + N-Acetyl-alpha-D-glucosamine 1-phosphate <=> Diphosphate + UDP-N-acetyl-alpha-D-glucosamine (R00416, EC 2.7.7.23). Catalysed by bifunctional UDP-N-acetylglucosamine pyrophosphorylase / glucosamine-1-phosphate N-acetyltransferase: KPHS_53020.
5. UDP-N-acetyl-alpha-D-glucosamine <=> UDP-N-acetyl-3-(1-carboxyvinyl)-D-glucosamine. Phosphoenolpyruvate + UDP-N-acetyl-alpha-D-glucosamine <=> UDP-N-acetyl-3-(1-carboxyvinyl)-D-glucosamine + Orthophosphate (R00660, EC 2.5.1.7). Catalysed by UDP-N-acetylglucosamine 1-carboxyvinyltransferase: KPHS_47380.
6. UDP-N-acetyl-3-(1-carboxyvinyl)-D-glucosamine <=> UDP-N-acetylmuramate. UDP-N-acetylmuramate + NAD+ <=> UDP-N-acetyl-3-(1-carboxyvinyl)-D-glucosamine + NADH + H+ (R03191, EC 1.3.1.98). Catalysed by UDP-N-acetylmuramate dehydrogenase: KPHS_01910. Alternatively: UDP-N-acetylmuramate + NADP+ <=> UDP-N-acetyl-3-(1-carboxyvinyl)-D-glucosamine + NADPH + H+ (R03192, EC 1.3.1.98). Catalysed by UDP-N-acetylmuramate dehydrogenase: KPHS_01910.

[Tryptophan biosynthesis, chorismate => tryptophan (module M00023, complete in this genome)]
1. Chorismate <=> Anthranilate. Chorismate + Ammonia <=> Anthranilate + Pyruvate + H2O (R00985, EC 4.1.3.27). Catalysed by anthranilate synthase component I: KPHS_21630; anthranilate synthase/phosphoribosyltransferase: KPHS_21620. Alternatively: Chorismate + L-Glutamine <=> Anthranilate + Pyruvate + L-Glutamate (R00986, EC 4.1.3.27). Catalysed by anthranilate synthase component I: KPHS_21630; anthranilate synthase/phosphoribosyltransferase: KPHS_21620.
2. Anthranilate <=> N-(5-Phospho-D-ribosyl)anthranilate. N-(5-Phospho-D-ribosyl)anthranilate + Diphosphate <=> Anthranilate + 5-Phospho-alpha-D-ribose 1-diphosphate (R01073, EC 2.4.2.18). Catalysed by anthranilate synthase/phosphoribosyltransferase: KPHS_21620.
3. N-(5-Phospho-D-ribosyl)anthranilate <=> 1-(2-Carboxyphenylamino)-1-deoxy-D-ribulose 5-phosphate (R03509, EC 5.3.1.24). Catalysed by indole-3-glycerol phosphate synthase / phosphoribosylanthranilate isomerase: KPHS_21610.
4. 1-(2-Carboxyphenylamino)-1-deoxy-D-ribulose 5-phosphate <=> Indoleglycerol phosphate. 1-(2-Carboxyphenylamino)-1-deoxy-D-ribulose 5-phosphate <=> Indoleglycerol phosphate + CO2 + H2O (R03508, EC 4.1.1.48). Catalysed by indole-3-glycerol phosphate synthase / phosphoribosylanthranilate isomerase: KPHS_21610.
5. Indoleglycerol phosphate <=> L-Tryptophan. L-Serine + Indoleglycerol phosphate <=> L-Tryptophan + D-Glyceraldehyde 3-phosphate + H2O (R02722, EC 4.2.1.20). Catalysed by tryptophan synthase alpha chain: KPHS_21590; tryptophan synthase beta chain: KPHS_21600.

[De novo pyrimidine biosynthesis, glutamine (+ PRPP) => UMP (module M00051, complete in this genome)]
1. L-Glutamine <=> Carbamoyl phosphate. 2 ATP + L-Glutamine + HCO3- + H2O <=> 2 ADP + Orthophosphate + L-Glutamate + Carbamoyl phosphate (R00575, EC 6.3.5.5). Catalysed by carbamoyl-phosphate synthase large subunit: KPHS_07530; carbamoyl-phosphate synthase small subunit: KPHS_07520.
2. Carbamoyl phosphate <=> N-Carbamoyl-L-aspartate. Carbamoyl phosphate + L-Aspartate <=> Orthophosphate + N-Carbamoyl-L-aspartate (R01397, EC 2.1.3.2). Catalysed by aspartate carbamoyltransferase catalytic subunit: KPHS_05040; aspartate carbamoyltransferase regulatory subunit: KPHS_05030.
3. N-Carbamoyl-L-aspartate <=> (S)-Dihydroorotate. (S)-Dihydroorotate + H2O <=> N-Carbamoyl-L-aspartate (R01993, EC 3.5.2.3). Catalysed by dihydroorotase: KPHS_04830, KPHS_19520.
4. (S)-Dihydroorotate <=> Orotate. (S)-Dihydroorotate + Quinone <=> Orotate + Hydroquinone (R01868, EC 1.3.5.2). Catalysed by dihydroorotate dehydrogenase: KPHS_18540.
5. Orotate + 5-Phospho-alpha-D-ribose 1-diphosphate <=> Orotidine 5'-phosphate. Orotidine 5'-phosphate + Diphosphate <=> Orotate + 5-Phospho-alpha-D-ribose 1-diphosphate (R01870, EC 2.4.2.10). Catalysed by orotate phosphoribosyltransferase: KPHS_51450.
6. Orotidine 5'-phosphate <=> UMP. Orotidine 5'-phosphate <=> UMP + CO2 (R00965, EC 4.1.1.23). Catalysed by orotidine-5'-phosphate decarboxylase: KPHS_21850.

[Glyoxylate cycle (module M00012, complete in this genome)]
1. Acetyl-CoA + Oxaloacetate <=> Citrate. Reaction R00351 (KPHS_12970, KPHS_15630), as in step 1 of module M00009.
2. Citrate <=> cis-Aconitate. Reaction R01325 (KPHS_21790, KPHS_08450), as in step 2 of module M00009.
3. cis-Aconitate <=> Isocitrate. Reaction R01900 (KPHS_21790, KPHS_08450), as in step 2 of module M00009.
4. Isocitrate <=> Glyoxylate. Isocitrate <=> Succinate + Glyoxylate (R00479, EC 4.1.3.1). Catalysed by isocitrate/methylisocitrate lyase: KPHS_02300.
5. Acetyl-CoA + Glyoxylate <=> (S)-Malate. (S)-Malate + CoA <=> Acetyl-CoA + H2O + Glyoxylate (R00472, EC 2.3.3.9). Catalysed by malate synthase: KPHS_02290.
6. (S)-Malate <=> Oxaloacetate. Reaction R00342 (KPHS_47750), as in step 10 of module M00009.

[Und-P-alpha-L-Ara4N biosynthesis, UDP-Glc => UDP-L-Ara4FN => Und-P-alpha-L-Ara4N (module M00761, complete in this genome)]
1. UDP-glucose <=> UDP-glucuronate. UDP-glucose + H2O + 2 NAD+ <=> UDP-glucuronate + 2 NADH + 2 H+ (R00286, EC 1.1.1.22). Catalysed by UDPglucose 6-dehydrogenase: KPHS_35540.
2. UDP-glucuronate <=> UDP-L-Ara4O. UDP-glucuronate + NAD+ <=> UDP-L-Ara4O + CO2 + NADH + H+ (R07658, EC 1.1.1.305). Catalysed by UDP-4-amino-4-deoxy-L-arabinose formyltransferase / UDP-glucuronic acid dehydrogenase (UDP-4-keto-hexauronic acid decarboxylating): KPHS_50000.
3. UDP-L-Ara4O <=> UDP-L-Ara4N. UDP-L-Ara4O + L-Glutamate <=> UDP-L-Ara4N + 2-Oxoglutarate (R07659, EC 2.6.1.87). Catalysed by UDP-4-amino-4-deoxy-L-arabinose-oxoglutarate aminotransferase: KPHS_50020.
4. UDP-L-Ara4N <=> UDP-L-Ara4FN. 10-Formyltetrahydrofolate + UDP-L-Ara4N <=> Tetrahydrofolate + UDP-L-Ara4FN (R07660, EC 2.1.2.13). Catalysed by UDP-4-amino-4-deoxy-L-arabinose formyltransferase / UDP-glucuronic acid dehydrogenase (UDP-4-keto-hexauronic acid decarboxylating): KPHS_50000.
5. UDP-L-Ara4FN <=> Undecaprenyl phosphate alpha-L-Ara4FN. UDP-L-Ara4FN + di-trans,poly-cis-Undecaprenyl phosphate <=> Undecaprenyl phosphate alpha-L-Ara4FN + UDP (R07661, EC 2.4.2.53). Catalysed by undecaprenyl-phosphate 4-deoxy-4-formamido-L-arabinose transferase: KPHS_50010.
6. Undecaprenyl phosphate alpha-L-Ara4FN <=> Undecaprenyl phosphate alpha-L-Ara4N. Undecaprenyl phosphate alpha-L-Ara4FN + H2O <=> Undecaprenyl phosphate alpha-L-Ara4N + Formate (R07662, EC 3.5.1.-). Catalysed by undecaprenyl phosphate-alpha-L-ara4FN deformylase: KPHS_49990.

[Pyrimidine deoxyribonucleotide biosynthesis, UDP => dTTP (module M00938, complete in this genome)]
1. UDP <=> dUDP. Reaction R02018 (KPHS_37080, KPHS_40790, KPHS_p101300, KPHS_37090, KPHS_40800, KPHS_p101290), as in step 7 of module M00053.
2. dUDP <=> dUTP. Reaction R02331 (KPHS_39200), as in step 8 of module M00053.
3. dUTP <=> dUMP. dUTP + H2O <=> dUMP + Diphosphate (R02100, EC 3.6.1.23). Catalysed by dUTP diphosphatase: KPHS_51430.
4. dUMP <=> dTMP. dUMP + 5,10-Methylenetetrahydrofolate <=> Dihydrofolate + dTMP (R02101, EC 2.1.1.45). Catalysed by thymidylate synthase: KPHS_42990.
5. dTMP <=> dTDP. ATP + dTMP <=> ADP + dTDP (R02094, EC 2.7.4.9). Catalysed by dTMP kinase: KPHS_19750.
6. dTDP <=> dTTP. ATP + dTDP <=> ADP + dTTP (R02093, EC 2.7.4.6). Catalysed by nucleoside-diphosphate kinase: KPHS_39200.

[Ornithine biosynthesis, glutamate => ornithine (module M00028, complete in this genome)]
1. L-Glutamate <=> N-Acetyl-L-glutamate. Acetyl-CoA + L-Glutamate <=> CoA + N-Acetyl-L-glutamate (R00259, EC 2.3.1.1). Catalysed by amino-acid N-acetyltransferase: KPHS_42890.
2. N-Acetyl-L-glutamate <=> N-Acetyl-L-glutamate 5-phosphate. ATP + N-Acetyl-L-glutamate <=> ADP + N-Acetyl-L-glutamate 5-phosphate (R02649, EC 2.7.2.8). Catalysed by acetylglutamate kinase: KPHS_01010.
3. N-Acetyl-L-glutamate 5-phosphate <=> N-Acetyl-L-glutamate 5-semialdehyde. N-Acetyl-L-glutamate 5-semialdehyde + Orthophosphate + NADP+ <=> N-Acetyl-L-glutamate 5-phosphate + NADPH + H+ (R03443, EC 1.2.1.38). Catalysed by N-acetyl-gamma-glutamyl-phosphate reductase: KPHS_01000.
4. N-Acetyl-L-glutamate 5-semialdehyde <=> N-Acetylornithine. N-Acetylornithine + 2-Oxoglutarate <=> N-Acetyl-L-glutamate 5-semialdehyde + L-Glutamate (R02283, EC 2.6.1.11). Catalysed by acetylornithine/N-succinyldiaminopimelate aminotransferase: KPHS_48960.
5. N-Acetylornithine <=> L-Ornithine. N-Acetylornithine + H2O <=> Acetate + L-Ornithine (R00669, EC 3.5.1.16). Catalysed by acetylornithine deacetylase: KPHS_00990.

[Guanine ribonucleotide biosynthesis, IMP => GDP,GTP (module M00050, complete in this genome)]
1. IMP <=> Xanthosine 5'-phosphate. IMP + NAD+ + H2O <=> Xanthosine 5'-phosphate + NADH + H+ (R01130, EC 1.1.1.205). Catalysed by IMP dehydrogenase: KPHS_39090.
2. Xanthosine 5'-phosphate <=> GMP. ATP + Xanthosine 5'-phosphate + Ammonia <=> AMP + Diphosphate + GMP (R01230, EC 6.3.5.2). Catalysed by GMP synthase (glutamine-hydrolysing): KPHS_27330, KPHS_27700, KPHS_39070. Alternatively: ATP + Xanthosine 5'-phosphate + L-Glutamine + H2O <=> AMP + Diphosphate + GMP + L-Glutamate (R01231, EC 6.3.5.2). Catalysed by GMP synthase (glutamine-hydrolysing): KPHS_27330, KPHS_27700, KPHS_39070.
3. GMP <=> GDP. ATP + GMP <=> ADP + GDP (R00332, EC 2.7.4.8). Catalysed by guanylate kinase: KPHS_51620.
4. GDP <=> GTP. ATP + GDP <=> ADP + GTP (R00330, EC 2.7.4.6). Catalysed by nucleoside-diphosphate kinase: KPHS_39200.

[Pyrimidine ribonucleotide biosynthesis, UMP => UDP/UTP,CDP/CTP (module M00052, complete in this genome)]
1. UMP <=> UDP. ATP + UMP <=> ADP + UDP (R00158, EC 2.7.4.22). Catalysed by uridylate kinase: KPHS_09180.
2. UDP <=> UTP. ATP + UDP <=> ADP + UTP (R00156, EC 2.7.4.6). Catalysed by nucleoside-diphosphate kinase: KPHS_39200.
3. UTP <=> CTP. ATP + UTP + Ammonia <=> ADP + Orthophosphate + CTP (R00571, EC 6.3.4.2). Catalysed by CTP synthase: KPHS_42010. Alternatively: ATP + UTP + L-Glutamine + H2O <=> ADP + Orthophosphate + CTP + L-Glutamate (R00573, EC 6.3.4.2). Catalysed by CTP synthase: KPHS_42010.
4. CTP <=> CDP. ATP + CDP <=> ADP + CTP (R00570, EC 2.7.4.6). Catalysed by nucleoside-diphosphate kinase: KPHS_39200.

[GABA biosynthesis, prokaryotes, putrescine => GABA (module M00136, complete in this genome)]
1. Putrescine <=> gamma-L-Glutamylputrescine. ATP + L-Glutamate + Putrescine <=> ADP + Orthophosphate + gamma-L-Glutamylputrescine (R07414, EC 6.3.1.11). Catalysed by gamma-glutamylputrescine synthase: KPHS_18960.
2. gamma-L-Glutamylputrescine <=> gamma-Glutamyl-gamma-aminobutyraldehyde. gamma-L-Glutamylputrescine + H2O + Oxygen <=> gamma-Glutamyl-gamma-aminobutyraldehyde + Ammonia + Hydrogen peroxide (R07415, EC 1.4.3.-). Catalysed by gamma-glutamylputrescine oxidase: KPHS_13530, KPHS_18910.
3. gamma-Glutamyl-gamma-aminobutyraldehyde <=> 4-(L-gamma-Glutamylamino)butanoate. gamma-Glutamyl-gamma-aminobutyraldehyde + NAD+ + H2O <=> 4-(L-gamma-Glutamylamino)butanoate + NADH + H+ (R07417, EC 1.2.1.99). Catalysed by 4-(gamma-glutamylamino)butanal dehydrogenase: KPHS_18920. Alternatively: gamma-Glutamyl-gamma-aminobutyraldehyde + NADP+ + H2O <=> 4-(L-gamma-Glutamylamino)butanoate + NADPH + H+ (R07418, EC 1.2.1.99). Catalysed by 4-(gamma-glutamylamino)butanal dehydrogenase: KPHS_18920.
4. 4-(L-gamma-Glutamylamino)butanoate <=> 4-Aminobutanoate. 4-(L-gamma-Glutamylamino)butanoate + H2O <=> 4-Aminobutanoate + L-Glutamate (R07419, EC 3.5.1.94). Catalysed by gamma-glutamyl-gamma-aminobutyrate hydrolase: KPHS_18950.

[Glucuronate degradation, glucuronate => pyruvate + glyceraldehyde-3P (module M00061, complete in this genome)]
1. D-Glucuronate <=> D-Fructuronate (R01482, EC 5.3.1.12). Catalysed by glucuronate isomerase: KPHS_46530.
2. D-Fructuronate <=> D-Mannonate. D-Mannonate + NAD+ <=> D-Fructuronate + NADH + H+ (R02454, EC 1.1.1.57). Catalysed by fructuronate reductase: KPHS_24990.
3. D-Mannonate <=> 2-Dehydro-3-deoxy-D-gluconate. D-Mannonate <=> 2-Dehydro-3-deoxy-D-gluconate + H2O (R05606, EC 4.2.1.8). Catalysed by mannonate dehydratase: KPHS_36700, KPHS_47590.
4. 2-Dehydro-3-deoxy-D-gluconate <=> 2-Dehydro-3-deoxy-6-phospho-D-gluconate. ATP + 2-Dehydro-3-deoxy-D-gluconate <=> ADP + 2-Dehydro-3-deoxy-6-phospho-D-gluconate (R01541, EC 2.7.1.45). Catalysed by 2-dehydro-3-deoxygluconokinase: KPHS_50320, KPHS_50720.
5. 2-Dehydro-3-deoxy-6-phospho-D-gluconate <=> Pyruvate + D-Glyceraldehyde 3-phosphate. 2-Dehydro-3-deoxy-6-phospho-D-gluconate <=> D-Glyceraldehyde 3-phosphate + Pyruvate (R05605, EC 4.1.2.14). Catalysed by 2-dehydro-3-deoxyphosphogluconate aldolase / (4S)-4-hydroxy-2-oxoglutarate aldolase: KPHS_33830.

[ADP-LDmanHep biosynthesis, sedoheptulose-7P => ADP-LDmanHep (module M00064, complete in this genome)]
1. Sedoheptulose 7-phosphate <=> D-glycero-beta-D-manno-Heptose 7-phosphate (R05645, EC 5.3.1.28). Catalysed by D-sedoheptulose 7-phosphate isomerase: KPHS_09620.
2. D-glycero-beta-D-manno-Heptose 7-phosphate <=> D-glycero-beta-D-manno-Heptose 1,7-bisphosphate. ATP + D-glycero-beta-D-manno-Heptose 7-phosphate <=> ADP + D-glycero-beta-D-manno-Heptose 1,7-bisphosphate (R05646, EC 2.7.1.167). Catalysed by D-beta-D-heptose 7-phosphate kinase / D-beta-D-heptose 1-phosphate adenosyltransferase: KPHS_45850.
3. D-glycero-beta-D-manno-Heptose 1,7-bisphosphate <=> D-glycero-beta-D-manno-Heptose 1-phosphate. D-glycero-beta-D-manno-Heptose 1,7-bisphosphate + H2O <=> D-glycero-beta-D-manno-Heptose 1-phosphate + Orthophosphate (R05647, EC 3.1.3.82). Catalysed by D-glycero-D-manno-heptose 1,7-bisphosphate phosphatase: KPHS_09470.
4. D-glycero-beta-D-manno-Heptose 1-phosphate <=> ADP-D-glycero-beta-D-manno-heptose. ATP + D-glycero-beta-D-manno-Heptose 1-phosphate <=> Diphosphate + ADP-D-glycero-beta-D-manno-heptose (R05644, EC 2.7.7.70). Catalysed by D-beta-D-heptose 7-phosphate kinase / D-beta-D-heptose 1-phosphate adenosyltransferase: KPHS_45850.
5. ADP-D-glycero-beta-D-manno-heptose <=> ADP-L-glycero-beta-D-manno-heptose (R05176, EC 5.1.3.20). Catalysed by ADP-L-glycero-D-manno-heptose 6-epimerase: KPHS_51220.

[Pantothenate biosynthesis, valine/L-aspartate => pantothenate (module M00119, complete in this genome)]
1. L-Valine <=> 3-Methyl-2-oxobutanoic acid. Reaction R01214 (KPHS_01160), as in step 5 of module M00019.
2. 3-Methyl-2-oxobutanoic acid <=> 2-Dehydropantoate. 5,10-Methylenetetrahydrofolate + 3-Methyl-2-oxobutanoic acid + H2O <=> Tetrahydrofolate + 2-Dehydropantoate (R01226, EC 2.1.2.11). Catalysed by 3-methyl-2-oxobutanoate hydroxymethyltransferase: KPHS_08680.
3. 2-Dehydropantoate <=> (R)-Pantoate. (R)-Pantoate + NADP+ <=> 2-Dehydropantoate + NADPH + H+ (R02472, EC 1.1.1.169). Catalysed by 2-dehydropantoate 2-reductase: KPHS_11180, KPHS_23650.
4. New starting compound: L-Aspartate <=> beta-Alanine. L-Aspartate <=> beta-Alanine + CO2 (R00489, EC 4.1.1.11). Catalysed by aspartate 1-decarboxylase: KPHS_08660.
5. (R)-Pantoate + beta-Alanine <=> Pantothenate. ATP + (R)-Pantoate + beta-Alanine <=> AMP + Diphosphate + Pantothenate (R02473, EC 6.3.2.1). Catalysed by pantoate--beta-alanine ligase: KPHS_08670.

[Coenzyme A biosynthesis, pantothenate => CoA (module M00120, complete in this genome)]
1. Pantothenate <=> D-4'-Phosphopantothenate. ATP + Pantothenate <=> ADP + D-4'-Phosphopantothenate (R03018, EC 2.7.1.33). Catalysed by type I pantothenate kinase: KPHS_01930.
2. D-4'-Phosphopantothenate <=> (R)-4'-Phosphopantothenoyl-L-cysteine. CTP + D-4'-Phosphopantothenate + L-Cysteine <=> CMP + Diphosphate + (R)-4'-Phosphopantothenoyl-L-cysteine (R04231, EC 6.3.2.5). Catalysed by phosphopantothenoylcysteine decarboxylase / phosphopantothenate---cysteine ligase: KPHS_51420.
3. (R)-4'-Phosphopantothenoyl-L-cysteine <=> Pantetheine 4'-phosphate. (R)-4'-Phosphopantothenoyl-L-cysteine <=> Pantetheine 4'-phosphate + CO2 (R03269, EC 4.1.1.36). Catalysed by phosphopantothenoylcysteine decarboxylase / phosphopantothenate---cysteine ligase: KPHS_51420.
4. Pantetheine 4'-phosphate <=> Dephospho-CoA. ATP + Pantetheine 4'-phosphate <=> Diphosphate + Dephospho-CoA (R03035, EC 2.7.7.3). Catalysed by pantetheine-phosphate adenylyltransferase: KPHS_51370.
5. Dephospho-CoA <=> CoA. ATP + Dephospho-CoA <=> ADP + CoA (R00130, EC 2.7.1.24). Catalysed by dephospho-CoA kinase: KPHS_08240.

[Biotin biosynthesis, pimeloyl-ACP/CoA => biotin (module M00123, complete in this genome)]
1. Pimeloyl-[acyl-carrier protein] <=> 8-Amino-7-oxononanoate. Pimeloyl-[acyl-carrier protein] + L-Alanine <=> 8-Amino-7-oxononanoate + Acyl-carrier protein + CO2 (R10124, EC 2.3.1.47). Catalysed by 8-amino-7-oxononanoate synthase: KPHS_16280.
2. New starting compound: Pimeloyl-CoA <=> 8-Amino-7-oxononanoate. Pimeloyl-CoA + L-Alanine <=> 8-Amino-7-oxononanoate + CoA + CO2 (R03210, EC 2.3.1.47). Catalysed by 8-amino-7-oxononanoate synthase: KPHS_16280.
3. 8-Amino-7-oxononanoate <=> 7,8-Diaminononanoate. S-Adenosyl-L-methionine + 8-Amino-7-oxononanoate <=> S-Adenosyl-4-methylthio-2-oxobutanoate + 7,8-Diaminononanoate (R03231, EC 2.6.1.62). Catalysed by adenosylmethionine---8-amino-7-oxononanoate aminotransferase: KPHS_16260.
4. 7,8-Diaminononanoate <=> Dethiobiotin. ATP + 7,8-Diaminononanoate + CO2 <=> ADP + Orthophosphate + Dethiobiotin (R03182, EC 6.3.3.3). Catalysed by dethiobiotin synthetase: KPHS_16300, KPHS_24860.
5. Dethiobiotin <=> Biotin. Dethiobiotin + Sulfur donor + 2 S-Adenosyl-L-methionine + 2 e- + 2 H+ <=> Biotin + 2 L-Methionine + 2 5'-Deoxyadenosine (R01078, EC 2.8.1.6). Catalysed by biotin synthase: KPHS_16270.

[Homoprotocatechuate degradation, homoprotocatechuate => 2-oxohept-3-enedioate (module M00533, complete in this genome)]
1. 3,4-Dihydroxyphenylacetate <=> 2-Hydroxy-5-carboxymethylmuconate semialdehyde. 3,4-Dihydroxyphenylacetate + Oxygen <=> 2-Hydroxy-5-carboxymethylmuconate semialdehyde (R03303, EC 1.13.11.15). Catalysed by 3,4-dihydroxyphenylacetate 2,3-dioxygenase: KPHS_06320.
2. 2-Hydroxy-5-carboxymethylmuconate semialdehyde <=> 5-Carboxymethyl-2-hydroxymuconate. 2-Hydroxy-5-carboxymethylmuconate semialdehyde + NAD+ + H2O <=> 5-Carboxymethyl-2-hydroxymuconate + NADH + H+ (R04418, EC 1.2.1.60). Catalysed by 5-carboxymethyl-2-hydroxymuconic-semialdehyde dehydrogenase: KPHS_06330.
3. 5-Carboxymethyl-2-hydroxymuconate <=> 5-Carboxy-2-oxohept-3-enedioate (R04379, EC 5.3.3.10). Catalysed by 5-carboxymethyl-2-hydroxymuconate isomerase: KPHS_06310.
4. 5-Carboxy-2-oxohept-3-enedioate <=> 2-Hydroxyhepta-2,4-dienedioate. 5-Carboxy-2-oxohept-3-enedioate <=> 2-Hydroxyhepta-2,4-dienedioate + CO2 (R04380, EC 4.1.1.68). Catalysed by 5-oxopent-3-ene-1,2,5-tricarboxylate decarboxylase / 2-hydroxyhepta-2,4-diene-1,7-dioate isomerase: KPHS_06340, KPHS_06350.
5. 2-Hydroxyhepta-2,4-dienedioate <=> 2-Oxohept-3-enedioate. 2-Oxohept-3-enedioate <=> 2-Hydroxyhepta-2,4-dienedioate (R04134, EC 5.3.3.-). Catalysed by 5-oxopent-3-ene-1,2,5-tricarboxylate decarboxylase / 2-hydroxyhepta-2,4-diene-1,7-dioate isomerase: KPHS_06340, KPHS_06350.

[Ascorbate degradation, ascorbate => D-xylulose-5P (module M00550, complete in this genome)]
1. Ascorbate <=> L-Ascorbate 6-phosphate. Protein N(pi)-phospho-L-histidine + Ascorbate <=> Protein histidine + L-Ascorbate 6-phosphate (R07671, EC 2.7.1.194). Catalysed by ascorbate PTS system EIIA or EIIAB component: KPHS_00490, KPHS_04350, KPHS_10910, KPHS_26940; ascorbate PTS system EIIB component: KPHS_00450, KPHS_04340, KPHS_10900, KPHS_26930; ascorbate PTS system EIIC component: KPHS_00460, KPHS_04330, KPHS_10890, KPHS_26920.
2. L-Ascorbate 6-phosphate <=> 3-Dehydro-L-gulonate 6-phosphate. L-Ascorbate 6-phosphate + H2O <=> 3-Dehydro-L-gulonate 6-phosphate (R07677, EC 3.1.1.-). Catalysed by L-ascorbate 6-phosphate lactonase: KPHS_04320.
